Path2Models BMID000000141333: Glyoxylate and dicarboxylate metabolism
Organism: Buchnera aphidicola subsp. Schizaphis graminum (strain Sg)
3 reactions and 3 genes.
The model assigns no subsystems; reactions are grouped by the KEGG pathway of their KEGG reaction, so a group may be only a fragment of its pathway. Arrows are two-way because the pipeline did not curate directions.

- H2O + N-formyl-L-methioninate ⇌ formate + L-methionine zwitterion in the intracellular. N-Formyl-L-methionine amidohydrolase (EC 3.5.1.31), encoded by MetaCyc_BU496_MONOMER. KEGG R00653.
- (6R)-5,10-methylenetetrahydrofolate + H2O + glycine ⇌ L-serine + (6S)-5,6,7,8-tetrahydrofolate in the intracellular. 5,10-Methylenetetrahydrofolate:glycine hydroxymethyltransferase (EC 2.1.2.1), encoded by glyA [BUsg278] or MetaCyc_BU289_MONOMER. KEGG R00945.
- L-serine + glyoxylate ⇌ glycine + 3-hydroxypyruvate in the intracellular. L-Serine:glyoxylate aminotransferase (EC 2.6.1.45), encoded by glyA [BUsg278]. KEGG R00588.

Genes: glyA, MetaCyc_BU289_MONOMER, MetaCyc_BU496_MONOMER